One subsystem of Lactobacillus parabrevis ATCC 53295 (Tjmoutinho/Lactobacillus), a genome-scale metabolic model of Levilactobacillus parabrevis ATCC 53295: 3 reactions and 4 genes.
The model file names no subsystems; reactions are grouped by the subsystem or pathway that their identifiers have in BiGG, VMH, KEGG or MetaCyc, so a group may be only a fragment of its pathway.

1. ATP:acetate phosphotransferase, EC 2.7.2.1, 2.7.2.15
   ATP + Acetate <-> ADP + Acetylphosphate  (cytosol)
   Genes: 1267003_._3_._peg_._2074 or 1267003_._3_._peg_._920

2. acetyl-CoA:phosphate acetyltransferase, EC 2.3.1.8
   Phosphate + Acetyl-CoA <-> CoA + Acetylphosphate  (cytosol)
   Genes: 1267003_._3_._peg_._2287

3. L-arginine:taurine amidinotransferase, EC 2.1.4.1
   L-Arginine + Taurine <-> Ornithine + Taurocyamine  (cytosol)
   Genes: 1267003_._3_._peg_._1850

Subsystem: Taurine and hypotaurine metabolism